KBase model GCF_000158275.2: Lipopolysaccharide Biosynthesis / Recycling
Organism: Fusobacterium animalis 7_1
10 reactions and 2 genes.
The model file names no subsystems; reactions are grouped by the subsystem or pathway that their identifiers have in BiGG, VMH, KEGG or MetaCyc, so a group may be only a fragment of its pathway.

reaction | equation | compartment | EC | gene rule | PMID
rxn08708_c0: LPS heptose kinase I (LPS core synthesis) | ATP + heptosyl-heptosyl-kdo2-lipidA → ADP + 4 H+ + phospho-heptosyl-heptosyl-kdo2-lipidA | cytosol | - | - | -
rxn08712_c0: heptosyltransferase III (LPS core synthesis) | ADP-L-glycero-D-manno-heptose + phospho-heptosyl-heptosyl-kdo2-lipidA → ADP + heptosyl-phospho-heptosyl-heptosyl-kdo2-lipidA | cytosol | - | - | -
rxn08709_c0: LPS heptose kinase II (LPS core synthesis) | ATP + heptosyl-phospho-heptosyl-heptosyl-kdo2-lipidA ⇌ ADP + H+ + phospho-heptosyl-phospho-heptosyl-heptosyl-kdo2-lipidA | cytosol | - | FSDG_RS02810 and FSDG_RS06670 | -
rxn08954_c0: 3-deoxy-D-manno-octulosonic acid transferase III (LPS core biosynthesis) | CMP-KDO + phospho-heptosyl-phospho-heptosyl-heptosyl-kdo2-lipidA → CMP + H+ + kdo-phospho-heptosyl-phospho-heptosyl-heptosyl-kdo2-lipidA | cytosol | - | - | -
rxn09225_c0: rhamnosyltransferase I (LPS core biosynthesis) | 4 H+ + dTDP-rhamnose + kdo-phospho-heptosyl-phospho-heptosyl-heptosyl-kdo2-lipidA → dTDP + inner core oligosaccharide lipid A | cytosol | - | - | -
rxn08618_c0: glucosyltransferase I (LPS core synthesis) | UDP-glucose + inner core oligosaccharide lipid A → UDP + 4 H+ + glucosyl-inner core oligosaccharide lipid A | cytosol | - | - | -
rxn08583_c0: galactosyltransferase I (LPS core synthesis) | UDP-glucose + glucosyl-inner core oligosaccharide lipid A → UDP + galactosyl-glucosyl-inner core oligosaccharide lipid A | cytosol | - | - | -
rxn08619_c0: glucosyltransferase II (LPS core synthesis) | UDP-glucose + galactosyl-glucosyl-inner core oligosaccharide lipid A → UDP + glucosyl-galactosyl-glucosyl-inner core oligosaccharide lipid A | cytosol | - | - | -
rxn08620_c0: glucosyltransferase III (LPS core synthesis) | UDP-glucose + glucosyl-galactosyl-glucosyl-inner core oligosaccharide lipid A → UDP + glucosyl-glucosyl-galactosyl-glucosyl-inner core oligosaccharide lipid A | cytosol | - | - | -
rxn08713_c0: heptosyltransferase IV (LPS core synthesis) | ADP-L-glycero-D-manno-heptose + glucosyl-glucosyl-galactosyl-glucosyl-inner core oligosaccharide lipid A → ADP + core oligosaccharide lipid A | cytosol | - | - | -

Genes: FSDG_RS02810, FSDG_RS06670